Model Exported from COBRA Toolbox (Porthmeus/MeMoMe): Degradation/Utilization/Assimilation
Organism: an organism or community that the file does not name
5 reactions.

- L-Lysine + H+ => CO2 + Cadaverine in the cytosol. L-Lysine carboxy-lyase (EC 4.1.1.18), no gene assigned.
- L-Arginine + H+ => CO2 + Agmatine in the cytosol. L-Arginine carboxy-lyase (EC 4.1.1.19), no gene assigned.
- H2O + Agmatine => NH3 + N-Carbamoylputrescine in the cytosol. Agmatine iminohydrolase (EC 3.5.3.12), no gene assigned.
- H2O + 2 H+ + N-Carbamoylputrescine => CO2 + NH3 + Putrescine in the cytosol. N-Carbamoylputrescine amidohydrolase (EC 3.5.1.53), no gene assigned.
- 2 Putrescine => NH3 + Homospermidine in the cytosol. Putrescine:putrescine 4-aminobutyltransferase (ammonia-forming) (EC 2.5.1.44), no gene assigned. GF.ProtonSink